Glyoxylate and dicarboxylate metabolism in Toxoplasma gondii ME49
Subsystem of Model Exported from COBRA Toolbox (BioSystemsUM/merlinv4_paper), a genome-scale metabolic model of Toxoplasma gondii ME49. It holds 33 reactions and 59 genes.

1. hydrogen-peroxide:hydrogen-peroxide oxidoreductase
   2 Hydrogen peroxide <-> 2 H2O + Oxygen  (unknownCompartment1)
   Genes: TGME49_232250
   Note: Included by getKEGGModelForOrganism (using HMMs)

2. Acetate:CoA ligase (AMP-forming)
   ATP + CoA + Acetate <-> Diphosphate + AMP + Acetyl-CoA  (unknownCompartment1)
   Genes: TGME49_266640 or TGME49_232580 or TGME49_297220 or TGME49_247760 or TGME49_243800
   Note: Included by getKEGGModelForOrganism (using HMMs)

3. acetyl-CoA:acetyl-CoA C-acetyltransferase
   2 Acetyl-CoA <-> CoA + Acetoacetyl-CoA  (unknownCompartment1)
   Genes: TGME49_301120 or TGME49_273740
   Note: Included by getKEGGModelForOrganism (using HMMs)

4. (R)-3-Hydroxybutanoyl-CoA:NADP+ oxidoreductase
   NADP+ + (R)-3-Hydroxybutanoyl-CoA <-> NADPH + H+ + Acetoacetyl-CoA  (unknownCompartment1)
   Genes: TGME49_294820 or TGME49_217740 or HAD2SCP2
   Note: Included by getKEGGModelForOrganism (using HMMs)

5. acetyl-CoA:oxaloacetate C-acetyltransferase (thioester-hydrolysing)
   CoA + Citrate <-> H2O + Acetyl-CoA + Oxaloacetate  (unknownCompartment1)
   Genes: TGME49_268890 or TGME49_203110 or TGME49_263130
   Note: Included by getKEGGModelForOrganism (using HMMs)

6. (S)-malate:NAD+ oxidoreductase
   NAD+ + (S)-Malate <-> NADH + Oxaloacetate + H+  (unknownCompartment1)
   Genes: LDH2 or LDH1 or MDH
   Note: Included by getKEGGModelForOrganism (using HMMs)

7. 4-hydroxy-2-oxoglutarate glyoxylate-lyase (pyruvate-forming)
   4-Hydroxy-2-oxoglutarate <-> Pyruvate + Glyoxylate  (unknownCompartment1)
   Genes: TGME49_242300
   Note: Included by getKEGGModelForOrganism (using HMMs)

8. Glycine:2-oxoglutarate aminotransferase
   2-Oxoglutarate + Glycine <-> L-Glutamate + Glyoxylate  (unknownCompartment1)
   Genes: TGME49_264030 or TGME49_269110 or TGME49_239530
   Note: Included by getKEGGModelForOrganism (using HMMs)

9. L-Glutamate:ammonia ligase (ADP-forming)
   ATP + Ammonia + L-Glutamate <-> ADP + Orthophosphate + L-Glutamine  (unknownCompartment1)
   Genes: TGME49_273490
   Note: Included by getKEGGModelForOrganism (using HMMs)

10. glycolate:NADP+ oxidoreductase
   NADP+ + Glycolate <-> NADPH + Glyoxylate + H+  (unknownCompartment1)
   Genes: TGME49_239820 or TGME49_214760 or TGME49_263430
   Note: Included by getKEGGModelForOrganism (using HMMs)

11. glycolate:oxygen 2-oxidoreductase
   Oxygen + Glycolate <-> Hydrogen peroxide + Glyoxylate  (unknownCompartment1)
   Genes: IMPDH
   Note: Included by getKEGGModelForOrganism (using HMMs)

12. isocitrate glyoxylate-lyase (succinate-forming)
   Isocitrate <-> Succinate + Glyoxylate  (unknownCompartment1)
   Genes: TGME49_293810
   Note: Included by getKEGGModelForOrganism (using HMMs)

13. L-Serine:glyoxylate aminotransferase
   Glyoxylate + L-Serine <-> Glycine + Hydroxypyruvate  (unknownCompartment1)
   Genes: TGME49_239530
   Note: Included by getKEGGModelForOrganism (using HMMs)

14. 5,10-Methylenetetrahydrofolate:glycine hydroxymethyltransferase
   H2O + Glycine + 5,10-Methylenetetrahydrofolate <-> L-Serine + Tetrahydrofolate  (unknownCompartment1)
   Genes: TGME49_234190
   Note: Included by getKEGGModelForOrganism (using HMMs)

15. 10-Formyltetrahydrofolate amidohydrolase
   H2O + 10-Formyltetrahydrofolate <-> Formate + Tetrahydrofolate  (unknownCompartment1)
   Genes: TGME49_235640
   Note: Included by getKEGGModelForOrganism (using HMMs)

16. formate:NAD+ oxidoreductase
   NAD+ + Formate <-> NADH + CO2 + H+  (unknownCompartment1)
   Genes: TGME49_239820 or TGME49_214760
   Note: Included by getKEGGModelForOrganism (using HMMs)

17. N-Formyl-L-kynurenine amidohydrolase
   H2O + L-Formylkynurenine <-> Formate + L-Kynurenine  (unknownCompartment1)
   Genes: TGME49_238200 or TGME49_267050 or TGME49_279380 or TGME49_250360
   Note: Included by getKEGGModelForOrganism (using HMMs)

18. glycine synthase;
   NAD+ + Glycine + Tetrahydrofolate <-> NADH + CO2 + Ammonia + H+ + 5,10-Methylenetetrahydrofolate  (unknownCompartment1)
   Genes: PDHE3I or TGME49_219130 or PDHE3II or TGME49_309730 or TGME49_246920 or TGME49_237470 or TGME49_283820 or TGME49_202960
   Note: Included by getKEGGModelForOrganism (using HMMs)

19. D-Glycerate:NAD+ 2-oxidoreductase
   NAD+ + D-Glycerate <-> NADH + H+ + Hydroxypyruvate  (unknownCompartment1)
   Genes: TGME49_239820 or TGME49_214760
   Note: Included by getKEGGModelForOrganism (using HMMs)

20. D-Glycerate:NADP+ 2-oxidoreductase
   NADP+ + D-Glycerate <-> NADPH + H+ + Hydroxypyruvate  (unknownCompartment1)
   Genes: TGME49_239820 or TGME49_214760 or TGME49_263430
   Note: Included by getKEGGModelForOrganism (using HMMs)

21. Glycolate:NAD+ oxidoreductase
   NAD+ + Glycolate <-> NADH + Glyoxylate + H+  (unknownCompartment1)
   Genes: TGME49_239820 or TGME49_214760
   Note: Included by getKEGGModelForOrganism (using HMMs)

22. citrate hydro-lyase (cis-aconitate-forming)
   Citrate <-> H2O + cis-Aconitate  (unknownCompartment1)
   Genes: TGME49_317705 or TGME49_226730
   Note: Included by getKEGGModelForOrganism (using HMMs)

23. isocitrate hydro-lyase (cis-aconitate-forming)
   Isocitrate <-> H2O + cis-Aconitate  (unknownCompartment1)
   Genes: TGME49_317705 or TGME49_226730
   Note: Included by getKEGGModelForOrganism (using HMMs)

24. glycolaldehyde:NAD+ oxidoreductase
   H2O + NAD+ + Glycolaldehyde <-> NADH + H+ + Glycolate  (unknownCompartment1)
   Genes: TGME49_222160 or TGME49_257480 or TGME49_311370
   Note: Included by getKEGGModelForOrganism (using HMMs)

25. 2-phosphoglycolate phosphohydrolase
   H2O + 2-Phosphoglycolate <-> Orthophosphate + Glycolate  (unknownCompartment1)
   Genes: TGME49_209870 or TGME49_289980
   Note: Included by getKEGGModelForOrganism (using HMMs)

26. ATP:(R)-glycerate 3-phosphotransferase
   ATP + D-Glycerate <-> ADP + 3-Phospho-D-glycerate  (unknownCompartment1)
   Genes: TGME49_244150
   Note: Included by getKEGGModelForOrganism (using HMMs)

27. oxalate:CoA ligase (AMP-forming)
   ATP + CoA + Oxalate <-> Diphosphate + AMP + Oxalyl-CoA  (unknownCompartment1)
   Genes: TGME49_294820 or TGME49_266640 or TGME49_232580 or TGME49_236980 or TGME49_219230 or TGME49_310080 or TGME49_297220 or TGME49_247760 or TGME49_243800 or TGME49_310150
   Note: Included by getKEGGModelForOrganism (using HMMs)

28. (R)-Glycerate:NAD+ oxidoreductase
   NAD+ + D-Glycerate <-> NADH + H+ + 2-Hydroxy-3-oxopropanoate  (unknownCompartment1)
   Genes: TGME49_263430
   Note: Included by getKEGGModelForOrganism (using HMMs)

29. (R)-Glycerate:NADP+ oxidoreductase
   NADP+ + D-Glycerate <-> NADPH + H+ + 2-Hydroxy-3-oxopropanoate  (unknownCompartment1)
   Genes: TGME49_263430
   Note: Included by getKEGGModelForOrganism (using HMMs)

30. propanoyl-CoA:carbon-dioxide ligase (ADP-forming)
   ATP + Propanoyl-CoA + HCO3- <-> ADP + Orthophosphate + (S)-Methylmalonyl-CoA  (unknownCompartment1)
   Genes: TGME49_284190 or ACC1 or ACC2 or TGME49_269680
   Note: Included by getKEGGModelForOrganism (using HMMs)

31. Methylmalonyl-CoA epimerase
   (R)-Methylmalonyl-CoA <-> (S)-Methylmalonyl-CoA  (unknownCompartment1)
   Genes: TGME49_248400
   Note: Included by getKEGGModelForOrganism (using HMMs)

32. (3R)-3-hydroxybutanoyl-CoA hydro-lyase
   (R)-3-Hydroxybutanoyl-CoA <-> H2O + Crotonoyl-CoA  (unknownCompartment1)
   Genes: TGME49_229140
   Note: Included by getKEGGModelForOrganism (using HMMs)

33. (2S)-ethylmalonyl-CoA epimerase
   (2S)-Ethylmalonyl-CoA <-> (2R)-Ethylmalonyl-CoA  (unknownCompartment1)
   Genes: TGME49_248400
   Note: Included by getKEGGModelForOrganism (using HMMs)